One subsystem of 2702.523 (emmamglass/bacterialvaginosis_interactions), a genome-scale metabolic model of Gardnerella vaginalis: 7 reactions and 7 genes.
The model file names no subsystems; reactions are grouped by the subsystem or pathway that their identifiers have in BiGG, VMH, KEGG or MetaCyc, so a group may be only a fragment of its pathway.
Gene identifiers with a prefix, such as gvg:HMPREF0421_20691, appear to be sequence matches in KEGG and can belong to other species.

1. 2-Dehydro-3-Deoxy-D-Pentonate Glycolaldehyde-Lyase (Pyruvate-Forming), EC 4.1.2.28
   2-Dehydro-3-deoxy-D-xylonate <=> Pyruvate + Glycolaldehyde  (cytosol)
   Genes: gvg:HMPREF0421_20691 or est:DN752_12410

2. L-Arabinose aldose-ketose-isomerase, EC 5.3.1.4
   alpha-L-Arabinose <=> L-Ribulose  (cytosol)
   Genes: gvh:HMPREF9231_1181

3. ATP:L-ribulose 5-phosphotransferase, EC 2.7.1.16
   ATP + L-Ribulose <=> L-ribulose-5-phosphate + ADP + H+  (cytosol)
   Genes: lpl:lp_3556

4. L-ribulose-5-phosphate 4-epimerase, EC 5.1.3.4
   L-ribulose-5-phosphate <=> D-Xylulose5-phosphate  (cytosol)
   Genes: gvg:HMPREF0421_20373

5. Xylulokinase, EC 2.7.1.17
   D-Lyxulose + ATP <=> ADP + H+ + D-Xylulose5-phosphate  (cytosol)
   Genes: gvg:HMPREF0421_21244

6. ATP:D-ribulose 5-phosphotransferase, EC 2.7.1.16
   alpha-D-Ribulose + ATP <=> ADP + H+ + D-Ribulose5-phosphate  (cytosol)
   Genes: lpl:lp_3556

7. GALU, EC 2.7.7.9
   UTP + Glucose-1-phosphate <=> PPi + UDP-glucose  (cytosol)
   Genes: gvh:HMPREF9231_0746

Subsystem: Pentose and glucuronate interconversions